Butanoate metabolism - Microbacterium sp. 1.5R
KEGG pathway micr00650
Organism: Microbacterium sp. 1.5R (Prokaryotes > Bacteria > Actinomycetota > Microbacterium)
Projected from a reference pathway through KEGG orthologs, so not all of it need apply to this organism.
Class: Metabolism > Carbohydrate metabolism

GABA (gamma-Aminobutyrate) shunt (module M00027, partly present)
Step 1: L-Glutamate => 4-Aminobutanoate. Reaction R00261. No gene is listed for this step.
Step 2: 4-Aminobutanoate <=> Succinate semialdehyde. 4-Aminobutanoate + 2-Oxoglutarate <=> Succinate semialdehyde + L-Glutamate (R01648, EC 2.6.1.19). Catalysed by 4-aminobutyrate aminotransferase / (S)-3-amino-2-methylpropionate transaminase / 5-aminovalerate transaminase: BMW26_04480, BMW26_12895.
Step 3: Succinate semialdehyde => Succinate. Succinate semialdehyde + NAD+ + H2O <=> Succinate + NADH + H+ (R00713, EC 1.2.1.16). Catalysed by succinate-semialdehyde dehydrogenase / glutarate-semialdehyde dehydrogenase: BMW26_12870, BMW26_12875, BMW26_14560. Alternatively: Succinate semialdehyde + NADP+ + H2O <=> Succinate + NADPH + H+ (R00714, EC 1.2.1.16, 1.2.1.79). Catalysed by succinate-semialdehyde dehydrogenase / glutarate-semialdehyde dehydrogenase: BMW26_12870, BMW26_12875, BMW26_14560.

Further reactions
- Acetyl-CoA <=> Acetoacetyl-CoA. 2 Acetyl-CoA <=> CoA + Acetoacetyl-CoA (R00238, EC 2.3.1.9). Catalysed by acetyl-CoA C-acetyltransferase: BMW26_07320, BMW26_14585.
- Acetoacetate <=> (R)-3-Hydroxybutanoate. (R)-3-Hydroxybutanoate + NAD+ <=> Acetoacetate + NADH + H+ (R01361, EC 1.1.1.30). Catalysed by 3-hydroxybutyrate dehydrogenase: BMW26_02730.
- Acetoacetate <=> Acetoacetyl-CoA. Succinyl-CoA + Acetoacetate <=> Succinate + Acetoacetyl-CoA (R00410, EC 2.8.3.5). Catalysed by 3-oxoacid CoA-transferase subunit A: BMW26_07310; 3-oxoacid CoA-transferase subunit B: BMW26_07315.
- Acetoacetate => Acetoacetyl-CoA. ATP + Acetoacetate + CoA <=> AMP + Diphosphate + Acetoacetyl-CoA (R01357, EC 6.2.1.16). Catalysed by acetoacetyl-CoA synthetase: BMW26_14490.
- Succinate <=> Fumarate. Quinone + Succinate <=> Hydroquinone + Fumarate (R02164, EC 1.3.5.1). Catalysed by succinate dehydrogenase flavoprotein subunit: BMW26_03160, BMW26_11550; succinate dehydrogenase iron-sulfur subunit: BMW26_11555; succinate dehydrogenase cytochrome b subunit: BMW26_11540; succinate dehydrogenase membrane anchor subunit: BMW26_11545.
- (R)-Malate <=> Pyruvate. (R)-Malate + NAD+ <=> Pyruvate + CO2 + NADH + H+ (R00215, EC 1.1.1.83). Catalysed by tartrate dehydrogenase/decarboxylase / D-malate dehydrogenase: BMW26_14440.
- Pyruvate => (S)-2-Acetolactate. (S)-2-Acetolactate + CO2 <=> 2 Pyruvate (R00226, EC 2.2.1.6). Catalysed by acetolactate synthase I/II/III large subunit: BMW26_07350; acetolactate synthase I/III small subunit: BMW26_07355.
- Crotonoyl-CoA <=> (S)-3-Hydroxybutanoyl-CoA. (S)-3-Hydroxybutanoyl-CoA <=> Crotonoyl-CoA + H2O (R03026, EC 4.2.1.150, 4.2.1.17). Catalysed by enoyl-CoA hydratase: BMW26_15320; short-chain-enoyl-CoA hydratase: BMW26_04815.
- (S)-3-Hydroxybutanoyl-CoA <=> Acetoacetyl-CoA. (S)-3-Hydroxybutanoyl-CoA + NADP+ <=> Acetoacetyl-CoA + NADPH + H+ (R01976, EC 1.1.1.157). Catalysed by 3-hydroxybutyryl-CoA dehydrogenase: BMW26_04810, BMW26_07445.
